# Cardiolipin Biosynthesis CL(16:0/16:1(9Z)/18:1(9Z)/20:1(13Z)) (PW012573)

Organism: Saccharomyces cerevisiae S288C
Source: YMDB

## Proteins
Probable 1-acyl-sn-glycerol-3-phosphate acyltransferase (SLC1, YDL052C, P33333); Glycerol-3-phosphate O-acyltransferase 1 (GPT1, YBL011W, P32784); Glycerol-3-phosphate O-acyltransferase 2 (GPT2, YKR067W, P36148); Lysophospholipid acyltransferase (ALE1, YOR175C, Q08548); CDP-diacylglycerol--glycerol-3-phosphate 3-phosphatidyltransferase (PGS1, YCL004W, P25578); Phosphatidate cytidylyltransferase (CDS1, YBR029C, P38221); Cardiolipin synthase (CRD1, YDL142C, Q07560); Lipase 5 (TGL5, YOR081C, Q12043); Lipase 4 (TGL4, YKR089C, P36165); Phosphatidylglycerophosphatase GEP4, mitochondrial (GEP4, YHR100C, P38812); Taz1p (N1NWI7); Cld1p (N1P9W4); Mitochondrial distribution and morphology protein 35 (MDM35, YKL053C-A, O60200); Mitochondrial distribution and morphology protein 10 (MDM10, YAL010C, P18409); Maintenance of mitochondrial morphology protein 1 (MMM1, YLL006W, P41800); Mitochondrial distribution and morphology protein 34 (MDM34, YGL219C, P53083); Phosphatidate cytidylyltransferase, mitochondrial (TAM41, YGR046W, P53230); Protein UPS1, mitochondrial (UPS1, YLR193C, Q05776); Lysophosphatidic acid:oleoyl-CoA acyltransferase 1 (LOA1, YPR139C, Q06508); Mitochondrial distribution and morphology protein 12 (MDM12, YOL009C, Q92328)

## Metabolites
Coenzyme A; Glycerol 3-phosphate; Pyrophosphate; LPA(16:0/0:0); Cytidine triphosphate; Palmityl-CoA; Dihydroxyacetone phosphate; Cytidine monophosphate; NADPH; NADP; hexadec-2-enoyl-CoA; palmitoyl-CoA; hydron; water; phosphate; PA(16:0/16:1(9Z)); PG(16:0/16:1(9Z)); CL(16:0/16:1(9Z)/18:1(9Z)/20:1(13Z)); 1-MLCL(0:0/16:0/16:0/16:0); 2-MLCL(16:0/16:0/16:0/0:0); CDP-DG(16:0/16:1(9Z)); CDP-DG(18:1(9Z)/20:1(13Z)); PGP(16:0/16:1(9Z)); Glycerone phosphate

## Reactions of these enzymes among the pathway's metabolites
1. PA(16:0/16:1(9Z)) + Hydrogen Ion + Cytidine triphosphate => Pyrophosphate + CDP-DG(16:0/16:1(9Z)); enzyme: Phosphatidate cytidylyltransferase (CDS1), Phosphatidate cytidylyltransferase, mitochondrial (TAM41)
2. CDP-DG(16:0/16:1(9Z)) + Glycerol 3-phosphate => PGP(16:0/16:1(9Z)) + Hydrogen Ion + Cytidine monophosphate; enzyme: CDP-diacylglycerol--glycerol-3-phosphate 3-phosphatidyltransferase (PGS1)
3. PGP(16:0/16:1(9Z)) + Water => Phosphate + PG(16:0/16:1(9Z)); enzyme: Phosphatidylglycerophosphatase GEP4, mitochondrial (GEP4)
4. PG(16:0/16:1(9Z)) + CDP-DG(18:1(9Z)/20:1(13Z)) => Cytidine monophosphate + Hydrogen Ion + CL(16:0/16:1(9Z)/18:1(9Z)/20:1(13Z)); enzyme: Cardiolipin synthase (CRD1)
5. CL(16:0/16:1(9Z)/18:1(9Z)/20:1(13Z)) => 1-MLCL(0:0/16:0/16:0/16:0); enzyme: Cld1p (N1P9W4)
6. 2-MLCL(16:0/16:0/16:0/0:0) => CL(16:0/16:1(9Z)/18:1(9Z)/20:1(13Z)); enzyme: Taz1p (N1NWI7)